Cardiolipin Biosynthesis CL(8:0/14:0/14:0/18:2(9Z,11Z)) (SMP0308861)

Organism: Mus musculus
Category: Metabolite Pathway / Metabolic

Summary:
Cardiolipin (CL) is an important component of the inner mitochondrial membrane where it constitutes about 20% of the total lipid composition. It is essential for the optimal function of numerous enzymes that are involved in mitochondrial energy metabolism (Wikipedia). Cardiolipin biosynthesis occurs mainly in the mitochondria, but there also exists an alternative synthesis route for CDP-diacylglycerol that takes place in the endoplasmic reticulum. This second route may supplement this pathway. All membrane-localized enzymes are coloured dark green in the image. First, dihydroxyacetone phosphate (or glycerone phosphate) from glycolysis is used by the cytosolic enzyme glycerol-3-phosphate dehydrogenase [NAD(+)] to synthesize sn-glycerol 3-phosphate. Second, the mitochondrial outer membrane enzyme glycerol-3-phosphate acyltransferase esterifies an acyl-group to the sn-1 position of sn-glycerol 3-phosphate to form 1-acyl-sn-glycerol 3-phosphate (lysophosphatidic acid or LPA). Third, the enzyme 1-acyl-sn-glycerol-3-phosphate acyltransferase converts LPA into phosphatidic acid (PA or 1,2-diacyl-sn-glycerol 3-phosphate) by esterifying an acyl-group to the sn-2 position of the glycerol backbone. PA is then transferred to the inner mitochondrial membrane to continue cardiolipin synthesis. Fourth, magnesium-dependent phosphatidate cytidylyltransferase catalyzes the conversion of PA into CDP-diacylglycerol. Fifth, CDP-diacylglycerol--glycerol-3-phosphate 3-phosphatidyltransferase synthesizes phosphatidylglycerophosphate (PGP). Sixth, phosphatidylglycerophosphatase and protein-tyrosine phosphatase dephosphorylates PGP to form phosphatidylglycerol (PG). Last, cardiolipin synthase catalyzes the synthesis of cardiolipin by transferring a phosphatidyl group from a second CDP-diacylglycerol to PG. It requires a divalent metal cation cofactor.

Reactions among these elements:
1. Dihydroxyacetone phosphate + NADH => Glycerol 3-phosphate + NAD; catalysed by Glycerol-3-phosphate dehydrogenase [NAD(+)], cytoplasmic (Gpd1)
2. Octanoyl-CoA + Glycerol 3-phosphate => Coenzyme A + LysoPA(8:0/0:0); catalysed by Glycerol-3-phosphate acyltransferase (Gpam)
3. LysoPA(8:0/0:0) + Tetradecanoyl-CoA  => Coenzyme A + PA(8:0/14:0); catalysed by 1-Acyl-sn-glycerol-3-phosphate acyltransferase epsilon

Proteins:
Glycerol-3-phosphate dehydrogenase [NAD(+)], cytoplasmic (Gpd1, P13707); Glycerol-3-phosphate dehydrogenase [NAD(+)], cytoplasmic (Gpd1, Q5DTS5); 1-Acyl-sn-glycerol-3-phosphate acyltransferase epsilon (Agpat5, Q9D1E8); 1-acyl-sn-glycerol-3-phosphate acyltransferase epsilon (Agpat5, Q8CGN6); Phosphatidate cytidylyltransferase 2 (Cds2, Q99L43); Phosphatidate cytidylyltransferase 2 (Cds2, Q6NSU1); CDP-diacylglycerol--glycerol-3-phosphate 3-phosphatidyltransferase, mitochondrial (Pgs1, Q8BHF7); CDP-diacylglycerol--glycerol-3-phosphate 3-phosphatidyltransferase, mitochondrial (Pgs1, Q8R4R7); Phosphatidylglycerophosphatase and protein-tyrosine phosphatase 1 (Ptpmt1, Q66GT5); Phosphatidylglycerophosphatase and protein-tyrosine phosphatase 1 (Ptpmt1, Q9D622); Glycerol-3-phosphate acyltransferase; Cardiolipin synthase

Genes in the diagram:
Gpam, Crls1

Metabolites:
Coenzyme A; Cytidine monophosphate; Cytidine triphosphate; Dihydroxyacetone phosphate; Glycerol 3-phosphate; Hydrogen Ion; LysoPA(8:0/0:0); NAD; NADH; Octanoyl-CoA; PA(8:0/14:0); PG(16:0/16:0); Phosphate; Pyrophosphate; Tetradecanoyl-CoA ; Water

References:
PMID 3027100, PMID 3755721, PMID 3015943, PMID 1721057, PMID 16682971, PMID 16141072